Quorum sensing - Brucella abortus bv. 6 870
KEGG pathway babr02024
Organism: Brucella abortus bv. 6 870 (Prokaryotes > Bacteria > Alphaproteobacteria > Brucella)
The steps and any description are KEGG's general ones. This genome's genes are matched to them by orthology.
Class: Cellular Processes > Cellular community - prokaryotes

Quorum sensing (QS) is a regulatory system that allows bacteria to share information about cell density and adjust gene expression accordingly. All QS bacteria produce and release chemical signal molecules called autoinducers (AIs) that increase in concentration as a function of cell density. The most commonly studied AIs belong to one of the following three categories: acylated homoserine lactones, also referred to as AI-1, used by Gram-negative bacteria; peptide signals, used by Gram-positive bacteria; and AI-2, used by both Gram-negative and Gram-positive bacteria. QS can be divided into at least 4 steps: production of AIs by the bacterial cell; release of AIs, either actively or passively, into the surrounding environment; recognition of AIs by specific receptors; and leading to changes in gene regulation once they exceed a threshold concentration. The processes controlled by QS include virulence, competence, conjugation, antibiotic production, motility, sporulation, and biofilm formation.

Interactions and regulation (reference wiring, genes placed by orthology)
Succinate semialdehyde inhibits DO74_279 [blcR].

Genes
hfq (DO74_771): RNA chaperone Hfq [K03666]
DO74_872: 3-deoxy-7-phosphoheptulonate synthase [K01626; EC 2.5.1.54]
DO74_527: phenazine biosynthesis , PhzF family protein [K06998; EC 5.3.3.17]
DO74_2132: glutamate decarboxylase [K01580; EC 4.1.1.15]
DO74_2131: amino acid permease family protein [K20265]
DO74_2144: bacterial extracellular solute-binding family protein [K02055]
DO74_2335: bacterial extracellular solute-binding family protein [K02055]
DO74_2830: bacterial extracellular solute-binding family protein [K02055]
DO74_2141: binding--dependent transport system inner membrane component family protein [K02053]
DO74_2337: binding--dependent transport system inner membrane component family protein [K02053]
DO74_2833: binding--dependent transport system inner membrane component family protein [K02053]
DO74_2142: binding--dependent transport system inner membrane component family protein [K02054]
DO74_2336: binding--dependent transport system inner membrane component family protein [K02054]
DO74_2832: binding--dependent transport system inner membrane component family protein [K02054]
DO74_2143: polyamine ABC transporter, ATP-binding family protein [K02052]
DO74_2338: polyamine ABC transporter, ATP-binding family protein [K02052]
DO74_2831: ABC transporter family protein [K02052]
DO74_151: receptor ligand binding region family protein [K01999]
DO74_153: receptor ligand binding region family protein [K01999]
DO74_1848: receptor ligand binding region family protein [K01999]
DO74_2092: receptor ligand binding region family protein [K01999]
DO74_2100: receptor ligand binding region family protein [K01999]
DO74_2418: periplasmic binding domain protein [K01999]
DO74_2453: receptor ligand binding region family protein [K01999]
DO74_2473: periplasmic binding domain protein [K01999]
DO74_2694: periplasmic binding domain protein [K01999]
DO74_2980: receptor ligand binding region family protein [K01999]
DO74_601: receptor ligand binding region family protein [K01999]
DO74_146: branched-chain amino acid transport system / permease component family protein [K01997]
DO74_2099: branched-chain amino acid transport system / permease component family protein [K01997]
DO74_2417: branched-chain amino acid transport system / permease component family protein [K01997]
DO74_2451: branched-chain amino acid transport system / permease component family protein [K01997]
DO74_2472: branched-chain amino acid transport system / permease component family protein [K01997]
DO74_2691: branched-chain amino acid transport system / permease component family protein [K01997]
DO74_2979: branched-chain amino acid transport system / permease component family protein [K01997]
DO74_147: branched-chain amino acid transport system / permease component family protein [K01998]
DO74_2098: branched-chain amino acid transport system / permease component family protein [K01995, K01998]
DO74_2416: branched-chain amino acid transport system / permease component family protein [K01998]
DO74_2450: branched-chain amino acid transport system / permease component family protein [K01998]
DO74_2471: branched-chain amino acid transport system / permease component family protein [K01995, K01998]
DO74_2690: branched-chain amino acid transport system / permease component family protein [K01998]
DO74_2978: branched-chain amino acid transport system / permease component family protein [K01998]
DO74_148: ABC transporter family protein [K01995]
DO74_2415: ABC transporter family protein [K01995]
DO74_2449: ABC transporter family protein [K01995]
DO74_2693: ABC transporter family protein [K01995]
DO74_2977: ABC transporter family protein [K01995]
DO74_149: ABC transporter family protein [K01996]
DO74_2097: ABC transporter family protein [K01996]
DO74_2414: ABC transporter family protein [K01996]
DO74_2448: ABC transporter family protein [K01996]
DO74_2470: ABC transporter family protein [K01996]
DO74_2692: ABC transporter family protein [K01996]
DO74_2975: ABC transporter family protein [K01996]
DO74_279: bacterial transcriptional regulator family protein [K20539]
DO74_1547: AMP-binding enzyme family protein [K01897; EC 6.2.1.3]
DO74_2524: ferric uptake regulator family protein [K09823]
ribD (DO74_1105): riboflavin biosynthesis protein RibD [K11752; EC 3.5.4.26, 1.1.1.193]
DO74_3085: bacterial extracellular solute-binding s, 5 Middle family protein [K15580]
DO74_3086: bacterial extracellular solute-binding s, 5 Middle family protein [K15580]
DO74_3087: binding--dependent transport system inner membrane component family protein [K15581]
DO74_3088: binding--dependent transport system inner membrane component family protein [K15582]
nikE (DO74_3089): nickel import ATP-binding protein NikE [K10823, K15583]
DO74_2555: bacterial extracellular solute-binding s, 5 Middle family protein [K02035]
DO74_2561: bacterial extracellular solute-binding s, 5 Middle family protein [K02035]
DO74_2568: bacterial extracellular solute-binding s, 5 Middle family protein [K02035]
DO74_2635: bacterial extracellular solute-binding s, 5 Middle family protein [K02035]
DO74_2853: bacterial extracellular solute-binding s, 5 Middle family protein [K02035]
DO74_3050: transmembrane protein [K02035]
DO74_3184: bacterial extracellular solute-binding s, 5 Middle family protein [K02035]
DO74_2554: binding--dependent transport system inner membrane component family protein [K02033]
DO74_2560: binding--dependent transport system inner membrane component family protein [K02033]
DO74_2571: binding--dependent transport system inner membrane component family protein [K02033]
DO74_2636: binding--dependent transport system inner membrane component family protein [K02033]
DO74_2854: binding--dependent transport system inner membrane component family protein [K02033]
DO74_3185: binding--dependent transport system inner membrane component family protein [K02033]
DO74_2553: binding--dependent transport system inner membrane component family protein [K02034]
DO74_2559: binding--dependent transport system inner membrane component family protein [K02034]
DO74_2572: binding--dependent transport system inner membrane component family protein [K02034]
DO74_2637: binding--dependent transport system inner membrane component family protein [K02034]
DO74_2855: binding--dependent transport system inner membrane component family protein [K02034]
DO74_3186: binding--dependent transport system inner membrane component family protein [K02034]
DO74_2552: hypothetical protein [K02031]
DO74_2558: hypothetical protein [K02031]
DO74_2573: hypothetical protein [K02031]
DO74_2638: hypothetical protein [K02031]
DO74_2856: ABC transporter family protein [K02031]
DO74_3188: hypothetical protein [K02031]
DO74_2551: hypothetical protein [K02032]
DO74_2557: hypothetical protein [K02032]
DO74_2574: hypothetical protein [K02032]
DO74_2639: ABC transporter family protein [K02032]
DO74_2857: ABC transporter family protein [K02032]
DO74_3189: hypothetical protein [K02032]
yidC (DO74_2625): membrane protein insertase, YidC/Oxa1 family [K03217]
secD (DO74_573): export membrane protein SecD [K12257]
secD (DO74_988): export membrane protein SecD [K12257]
secE (DO74_644): preprotein translocase, SecE subunit [K03073]
secG (DO74_748): preprotein translocase, SecG subunit [K03075]
secY (DO74_678): preprotein translocase, SecY subunit [K03076]
yajC (DO74_989): preprotein translocase, YajC subunit [K03210]
ftsY (DO74_13): signal recognition particle-docking protein FtsY [K03110]
secB (DO74_1969): protein-export chaperone SecB [K03071]
ffh (DO74_115): signal recognition particle protein [K03106; EC 3.6.5.4]
